One subsystem of KBase model GCF_000212415.1, a genome-scale metabolic model of Treponema brennaborense DSM 12168: 3 reactions and 4 genes.
The model file names no subsystems; reactions are grouped by the subsystem or pathway that their identifiers have in BiGG, VMH, KEGG or MetaCyc, so a group may be only a fragment of its pathway.

1. Na+/Proline-L symporter
   L-Proline [extracellular space] + Na+ [extracellular space] <=> L-Proline [cytosol] + Na+ [cytosol]
   Genes: TREBR_RS05400 or TREBR_RS11370

2. phosphate transport in/out via three Na+ symporter, EC 2.A.58.-.-
   Phosphate [extracellular space] + 3 Na+ [extracellular space] <=> Phosphate [cytosol] + 3 Na+ [cytosol]
   Genes: TREBR_RS03115 and TREBR_RS08605

3. calcium transport in/out via proton antiporter, EC 2.A.19.-.-
   Ca2+ [extracellular space] + H+ [cytosol] => Ca2+ [cytosol] + H+ [extracellular space]

Subsystem: Transport, extracellular